Propanoate metabolism in Lactobacillus sp. UMNPBX14
Subsystem of Lactobacillus sp. UMNPBX14 (Tjmoutinho/Lactobacillus), a genome-scale metabolic model of Lactobacillus sp. UMNPBX14. It holds 6 reactions and 10 genes.
The model file names no subsystems; reactions are grouped by the subsystem or pathway that their identifiers have in BiGG, VMH, KEGG or MetaCyc, so a group may be only a fragment of its pathway.

reaction | equation | compartment | EC | gene rule | PMID
(S)-2-Methyl-3-oxopropanoyl-CoA:pyruvate carboxyltransferase | Pyruvate + D-methylmalonyl-CoA <-> Oxaloacetate + Propionyl-CoA | cytosol | 2.1.3.1 | 2042033_._3_._peg_._340 | -
Malonyl-CoA:pyruvate carboxytransferase | Pyruvate + Malonyl-CoA <-> Acetyl-CoA + Oxaloacetate | cytosol | 2.1.3.1 | 2042033_._3_._peg_._340 | -
propanoyl-CoA:phosphate propanoyltransferase | Phosphate + Propionyl-CoA <-> CoA + Propionyl phosphate | cytosol | 2.3.1.-, 2.3.1.222, 2.3.1.8 | 2042033_._3_._peg_._1419 | -
ATP:propanoate phosphotransferase | ATP + Propionate <-> ADP + Propionyl phosphate | cytosol | 2.7.2.1, 2.7.2.15 | 2042033_._3_._peg_._1211 or 2042033_._3_._peg_._1558 or 2042033_._3_._peg_._27 or 2042033_._3_._peg_._739 | -
3-oxopropanoate:NADP+ oxidoreductase (CoA-malonylating) | NADP + CoA + 3-Oxopropanoate <-> NADPH + H+ + Malonyl-CoA | cytosol | 1.2.1.-, 1.2.1.18, 1.2.1.75 | 2042033_._3_._peg_._287 | -
2-Hydroxybutyrate:NAD+ oxidoreductase | NAD + 2-Hydroxybutyrate <-> NADH + H+ + 2-Oxobutyrate | cytosol | 1.1.1.27 | 2042033_._3_._peg_._1030 or 2042033_._3_._peg_._768 or 2042033_._3_._peg_._885 | -